One subsystem of Escherichia coli W3110 (ModelSEED/ProjectNotebooks), a genome-scale metabolic model of Escherichia coli str. K-12 substr. W3110: 18 reactions and 6 genes.
The model file names no subsystems; reactions are grouped by the subsystem or pathway that their identifiers have in BiGG, VMH, KEGG or MetaCyc, so a group may be only a fragment of its pathway.

1. (S)-3-Hydroxytetradecanoyl-CoA:NAD+ oxidoreductase, EC 1.1.1.211, 1.1.1.35
   NAD + (S)-3-Hydroxytetradecanoyl-CoA ⇌ NADH + H+ + 3-Oxotetradecanoyl-CoA  (cytosol)
   Genes: peg_2277 or peg_3292

2. Lauroyl-CoA:acetyl-CoA C-acyltransferase, EC 2.3.1.16
   Acetyl-CoA + Lauroyl-CoA ⇌ 3-Oxotetradecanoyl-CoA + CoA  (cytosol)
   Genes: peg_2159 or peg_2278 or peg_3293 or peg_2743

3. (S)-Hydroxyhexanoyl-CoA hydro-lyase, EC 4.2.1.-, 4.2.1.17, 4.2.1.74
   (S)-Hydroxyhexanoyl-CoA ⇌ H2O + (2E)-Hexenoyl-CoA  (cytosol)
   Genes: peg_2277 or peg_3292

4. (S)-3-Hydroxyhexadecanoyl-CoA hydro-lyase, EC 4.2.1.17, 4.2.1.74
   (S)-3-Hydroxyhexadecanoyl-CoA ⇌ H2O + (2E)-Hexadecenoyl-CoA  (cytosol)
   Genes: peg_2277 or peg_3292

5. (S)-Hydroxydecanoyl-CoA:NAD+ oxidoreductase, EC 1.1.1.211, 1.1.1.35
   NAD + (S)-Hydroxydecanoyl-CoA ⇌ NADH + H+ + 3-Oxodecanoyl-CoA  (cytosol)
   Genes: peg_2277 or peg_3292

6. Octanoyl-CoA:acetyl-CoA C-acyltransferase, EC 2.3.1.16
   Octanoyl-CoA + Acetyl-CoA ⇌ 3-Oxodecanoyl-CoA + CoA  (cytosol)
   Genes: peg_2159 or peg_2278 or peg_3293 or peg_2743

7. Decanoyl-CoA:acetyl-CoA C-acyltransferase, EC 2.3.1.16
   Acetyl-CoA + Decanoyl-CoA ⇌ 3-Oxododecanoyl-CoA + CoA  (cytosol)
   Genes: peg_2159 or peg_2278 or peg_3293 or peg_2743

8. (S)-3-Hydroxydodecanoyl-CoA:NAD+ oxidoreductase, EC 1.1.1.211, 1.1.1.35
   NAD + (S)-3-Hydroxydodecanoyl-CoA ⇌ NADH + 3-Oxododecanoyl-CoA + H+  (cytosol)
   Genes: peg_2277 or peg_3292

9. (S)-3-Hydroxytetradecanoyl-CoA hydro-lyase, EC 4.2.1.17, 4.2.1.74
   (S)-3-Hydroxytetradecanoyl-CoA ⇌ H2O + (2E)-Tetradecenoyl-CoA  (cytosol)
   Genes: peg_2277 or peg_3292

10. Hexanoyl-CoA:acetyl-CoA C-acyltransferase, EC 2.3.1.16
   Acetyl-CoA + Hexanoyl-CoA ⇌ 3-Oxooctanoyl-CoA + CoA  (cytosol)
   Genes: peg_2159 or peg_2278 or peg_3293 or peg_2743

11. (S)-Hydroxyoctanoyl-CoA:NAD+ oxidoreductase, EC 1.1.1.211, 1.1.1.35
   (S)-Hydroxyoctanoyl-CoA + NAD ⇌ NADH + 3-Oxooctanoyl-CoA + H+  (cytosol)
   Genes: peg_2277 or peg_3292

12. (S)-Hydroxyoctanoyl-CoA hydro-lyase, EC 4.2.1.17, 4.2.1.74
   (S)-Hydroxyoctanoyl-CoA ⇌ H2O + (2E)-Octenoyl-CoA  (cytosol)
   Genes: peg_2277 or peg_3292

13. (S)-Hydroxydecanoyl-CoA hydro-lyase, EC 4.2.1.17, 4.2.1.74
   (S)-Hydroxydecanoyl-CoA ⇌ H2O + (2E)-Decenoyl-CoA  (cytosol)
   Genes: peg_2277 or peg_3292

14. (S)-Hydroxyhexanoyl-CoA:NAD+ oxidoreductase, EC 1.1.1.211, 1.1.1.35
   NAD + (S)-Hydroxyhexanoyl-CoA ⇌ NADH + H+ + 3-Oxohexanoyl-CoA  (cytosol)
   Genes: peg_2277 or peg_3292

15. Acetyl-CoA:acetyl-CoA C-acetyltransferase, EC 2.3.1.16, 2.3.1.9
   Acetyl-CoA + Butyryl-CoA ⇌ 3-Oxohexanoyl-CoA + CoA  (cytosol)
   Genes: peg_2159 or peg_2278 or peg_3293 or peg_2743

16. (S)-3-Hydroxyhexadecanoyl-CoA:NAD+ oxidoreductase, EC 1.1.1.211, 1.1.1.35
   (S)-3-Hydroxyhexadecanoyl-CoA + NAD ⇌ NADH + 3-Oxopalmitoyl-CoA + H+  (cytosol)
   Genes: peg_2277 or peg_3292

17. myristoyl-CoA:acetylCoA C-myristoyltransferase, EC 2.3.1.155, 2.3.1.16
   Myristoyl-CoA + Acetyl-CoA ⇌ 3-Oxopalmitoyl-CoA + CoA  (cytosol)
   Genes: peg_2159 or peg_2278 or peg_3293 or peg_2743

18. (S)-3-Hydroxydodecanoyl-CoA hydro-lyase, EC 4.2.1.17, 4.2.1.74
   (S)-3-Hydroxydodecanoyl-CoA ⇌ (2E)-Dodecenoyl-CoA + H2O  (cytosol)
   Genes: peg_2277 or peg_3292

Genes: peg_2277, peg_3292, peg_2159, peg_2278, peg_3293, peg_2743

Subsystem: Fatty acid elongation